Zeatin biosynthesis in an organism or community that the file does not name
Subsystem of kegg_model (ArnaudBelcour/kegg2bipartitegraph), a genome-scale metabolic model of an organism or community that the file does not name. It holds 34 reactions and 10 genes.

1. delta2-isopentenyl-diphosphate:tRNA isopentenyltransferase
   Dimethylallyl diphosphate + tRNA adenine -> Diphosphate + tRNA containing 6-isopentenyladenosine  (cytosol)
   Genes: K00791

2. rxn07866
   tRNA containing 6-isopentenyladenosine -> cis-Prenyl-tRNA  (cytosol)

3. rxn07867
   cis-Prenyl-tRNA -> cis-Zeatin riboside monophosphate  (cytosol)

4. rxn07868
   cis-Zeatin riboside monophosphate + H2O -> cis-Zeatin riboside + Orthophosphate  (cytosol)

5. rxn07869
   cis-Zeatin riboside + H2O -> cis-Zeatin + D-Ribose  (cytosol)

6. UDP-glucose:cis-zeatin O-beta-D-glucosyltransferase
   UDP-glucose + cis-Zeatin -> UDP + O-beta-D-Glucopyranosyl-cis-zeatin  (cytosol)
   Genes: K13495

7. 2-isopentenyl-diphosphate:ATP delta2-isopentenyltransferase;
   Dimethylallyl diphosphate + ATP -> Isopentenyladenosine-5'-triphosphate + Diphosphate  (cytosol)
   Genes: K10760

8. isopentenyladenosine-5'-triphosphate,NADPH---hemoprotein reductase:oxygen oxidoreductase (trans-zeatin-riboside-triphosphate-forming)
   Isopentenyladenosine-5'-triphosphate + [Reduced NADPH---hemoprotein reductase] + Oxygen -> trans-Zeatin riboside triphosphate + [Oxidized NADPH---hemoprotein reductase] + H2O  (cytosol)
   Genes: K10717

9. rxn07852
   trans-Zeatin riboside triphosphate + H2O -> trans-Zeatin riboside diphosphate + Orthophosphate  (cytosol)

10. rxn11694
   trans-Zeatin riboside diphosphate + H2O -> trans-Zeatin riboside monophosphate + Orthophosphate  (cytosol)

11. rxn11696
   trans-Zeatin riboside monophosphate + H2O -> trans-Zeatin riboside + Orthophosphate  (cytosol)

12. rxn07856
   trans-Zeatin riboside -> Dihydrozeatin riboside  (cytosol)

13. rxn07863
   Dihydrozeatin riboside + H2O -> Dihydrozeatin + D-Ribose  (cytosol)

14. dihydrozeatin:NADP oxidoreductase
   Dihydrozeatin + NADP+ -> Zeatin + NADPH + H+  (cytosol)

15. UDPglucose:zeatin O-beta-D-glucosyltransferase
   UDP-glucose + Zeatin -> UDP + O-beta-D-Glucosylzeatin  (cytosol)
   Genes: K13492

16. UDP-D-xylose:zeatin O-beta-D-xylosyltransferase
   UDP-D-xylose + Zeatin -> UDP + O-beta-D-Xylosylzeatin  (cytosol)
   Genes: K13494

17. rxn07864
   Zeatin + UDP-glucose -> trans-Zeatin-7-beta-D-glucoside + UDP  (cytosol)
   Genes: K13493

18. O-acetyl-L-serine acetate-lyase (adding N6-substituted adenine)
   O-Acetyl-L-serine + Zeatin -> Lupinate + Acetate  (cytosol)

19. rxn07865
   Dihydrozeatin + UDP-glucose -> Dihydrozeatin-O-glucoside + UDP  (cytosol)
   Genes: K13496 or K23452

20. rxn07862
   trans-Zeatin riboside + H2O -> Zeatin + D-Ribose  (cytosol)

21. rxn11695
   trans-Zeatin riboside monophosphate -> Dihydrozeatin riboside monophosphate  (cytosol)

22. rxn07860
   Dihydrozeatin riboside monophosphate + H2O -> Dihydrozeatin riboside + Orthophosphate  (cytosol)

23. rxn07850
   Isopentenyladenosine-5'-triphosphate + H2O -> Isopentenyladenosine-5'-diphosphate + Orthophosphate  (cytosol)

24. rxn07851
   Isopentenyladenosine-5'-diphosphate + H2O -> N6-(delta2-Isopentenyl)-adenosine 5'-monophosphate + Orthophosphate  (cytosol)

25. isopentenyladenosine-5'-monophosphate,NADPH---hemoprotein reductase:oxygen oxidoreductase (trans-zeatin-riboside-monophosphate-forming)
   N6-(delta2-Isopentenyl)-adenosine 5'-monophosphate + [Reduced NADPH---hemoprotein reductase] + Oxygen -> trans-Zeatin riboside monophosphate + [Oxidized NADPH---hemoprotein reductase] + H2O  (cytosol)
   Genes: K10717

26. rxn07858
   N6-(delta2-Isopentenyl)-adenosine 5'-monophosphate + H2O -> Isopentenyl adenosine + Orthophosphate  (cytosol)

27. isopentenyladenosine,NADPH---hemoprotein reductase:oxygen oxidoreductase (trans-zeatin-riboside-forming)
   Isopentenyl adenosine + [Reduced NADPH---hemoprotein reductase] + Oxygen -> trans-Zeatin riboside + [Oxidized NADPH---hemoprotein reductase] + H2O  (cytosol)

28. rxn07861
   Isopentenyl adenosine + H2O -> N6-(Delta2-Isopentenyl)-adenine + D-Ribose  (cytosol)

29. N6-dimethylallyladenine:(acceptor) oxidoreductase
   N6-(Delta2-Isopentenyl)-adenine + H2O + Acceptor -> Adenine + 3-Methyl-2-butenal + Reduced acceptor  (cytosol)
   Genes: K00279

30. isopentenyladenine,NADPH---hemoprotein reductase:oxygen oxidoreductase (trans-zeatin-forming)
   N6-(Delta2-Isopentenyl)-adenine + [Reduced NADPH---hemoprotein reductase] + Oxygen -> Zeatin + [Oxidized NADPH---hemoprotein reductase] + H2O  (cytosol)

31. S-adenosyl-L-methionine:N6-(delta2-isopentenyl)-adenine 3-(3-amino-3-carboxypropyl)-transferase
   S-Adenosyl-L-methionine + N6-(Delta2-Isopentenyl)-adenine -> 5'-Methylthioadenosine + Discadenine  (cytosol)

32. isopentenyladenosine-5'-diphosphate,NADPH---hemoprotein reductase:oxygen oxidoreductase (trans-zeatin-riboside-diphosphate-forming)
   Isopentenyladenosine-5'-diphosphate + [Reduced NADPH---hemoprotein reductase] + Oxygen -> trans-Zeatin riboside diphosphate + [Oxidized NADPH---hemoprotein reductase] + H2O  (cytosol)
   Genes: K10717

33. 2-isopentenyl-diphosphate:ADP delta2-isopentenyltransferase;
   Dimethylallyl diphosphate + ADP -> Isopentenyladenosine-5'-diphosphate + Diphosphate  (cytosol)
   Genes: K10760

34. 2-isopentenyl-diphosphate:AMP delta2-isopentenyltransferase
   Dimethylallyl diphosphate + AMP -> Diphosphate + N6-(delta2-Isopentenyl)-adenosine 5'-monophosphate  (cytosol)
   Genes: K10760